v4.1.2 (Halion1/dFBA-Y.lipo): Pantothenate and CoA biosynthesis
Organism: Yarrowia lipolytica
25 reactions and 17 genes.

1. 2-aceto-2-hydroxybutanoate synthase, EC 2.2.1.6
   2-oxobutanoate + H+ + pyruvate => (S)-2-acetyl-2-hydroxybutanoate + CO2  (mitochondrion)
   Genes: YALI0C00253g or (YALI0C09636g and YALI0C00253g)
   Evidence: PMID 8972574
   Note: Reaction included due to orthology and bidirectional BLAST with S. cerevisiae gene, added by getModelFromHomology, manual curated grRules

2. ketol-acid reductoisomerase (2-aceto-2-hydroxybutanoate), EC 1.1.1.86
   (S)-2-acetyl-2-hydroxybutanoate + H+ + NADPH => (2R,3R)-2,3-dihydroxy-3-methylpentanoate + NADP(+)  (mitochondrion)
   Genes: YALI0D03135g
   Evidence: PMID 3027658
   Note: Reaction included due to orthology and bidirectional BLAST with S. cerevisiae gene, added by getModelFromHomology

3. dihydroxy-acid dehydratase (2,3-dihydroxy-3-methylpentanoate), EC 4.2.1.9
   (2R,3R)-2,3-dihydroxy-3-methylpentanoate => (S)-3-methyl-2-oxopentanoate + H2O  (mitochondrion)
   Genes: YALI0C23408g
   Evidence: PMID 14576278
   Note: Reaction included due to orthology and bidirectional BLAST with S. cerevisiae gene, added by getModelFromHomology

4. isoleucine transaminase, EC 2.6.1.42
   2-oxoglutarate + L-isoleucine <=> (S)-3-methyl-2-oxopentanoate + L-glutamate  (mitochondrion)
   Genes: YALI0D01265g
   Evidence: PMID 8798704
   Note: Reaction included due to orthology and bidirectional BLAST with S. cerevisiae gene, added by getModelFromHomology

5. leucine transaminase, EC 2.6.1.42
   2-oxoglutarate + L-leucine <=> 4-methyl-2-oxopentanoate + L-glutamate  (mitochondrion)
   Genes: YALI0D01265g
   Evidence: PMID 8798704
   Note: Reaction included due to orthology and bidirectional BLAST with S. cerevisiae gene, added by getModelFromHomology

6. valine transaminase, mitochondiral, EC 2.6.1.42
   2-oxoglutarate + L-valine <=> 3-methyl-2-oxobutanoate + L-glutamate  (mitochondrion)
   Genes: YALI0D01265g
   Evidence: PMID 9748245
   Note: Reaction included due to orthology and bidirectional BLAST with S. cerevisiae gene, added by getModelFromHomology

7. 3-methyl-2-oxobutanoate hydroxymethyltransferase, EC 2.1.2.11
   3-methyl-2-oxobutanoate + 5,10-methylenetetrahydrofolate + H2O => 2-dehydropantoate + THF  (mitochondrion)
   Genes: YALI0B18898g
   Note: Reaction included due to orthology and bidirectional BLAST with S. cerevisiae gene, added by getModelFromHomology

8. 2-dehydropantoate 2-reductase, EC 1.1.1.169
   H+ + NADPH + 2-dehydropantoate => (R)-pantoate + NADP(+)  (cytoplasm)
   Genes: YALI0F20900g
   Note: Reaction curated in iYali4.0

9. pantothenate synthase, EC 6.3.2.1
   (R)-pantoate + ATP + beta-alanine => (R)-pantothenate + AMP + diphosphate + H+  (cytoplasm)
   Genes: YALI0B06006g
   Note: Reaction included due to orthology and bidirectional BLAST with S. cerevisiae gene, added by getModelFromHomology

10. pantothenate kinase, EC 2.7.1.33
   (R)-pantothenate + ATP => (R)-4'-phosphopantothenic acid + ADP + H+  (cytoplasm)
   Genes: YALI0D25476g
   Note: Reaction included due to orthology and bidirectional BLAST with S. cerevisiae gene, added by getModelFromHomology

11. phosphopantothenate-cysteine ligase, EC 6.3.2.5
   (R)-4'-phosphopantothenic acid + CTP + L-cysteine => CMP + diphosphate + H+ + N-[(R)-4-phosphonopantothenoyl]-L-cysteine  (cytoplasm)
   Genes: YALI0C06996g
   Note: Reaction included due to bidirectional BLAST with S. cerevisiae gene, added by getModelFromHomology

12. phosphopantothenoylcysteine decarboxylase, EC 4.1.1.36
   H+ + N-[(R)-4-phosphonopantothenoyl]-L-cysteine => CO2 + pantetheine 4'-phosphate  (cytoplasm)
   Genes: (YALI0E06413g and YALI0C06281g) or YALI0E06413g
   Note: Reaction included due to orthology and bidirectional BLAST with S. cerevisiae gene, added by getModelFromHomology, manual curated grRules

13. pantetheine-phosphate adenylyltransferase, EC 2.7.7.3
   ATP + H+ + pantetheine 4'-phosphate => 3'-dephospho-CoA + diphosphate  (cytoplasm)
   Genes: YALI0D19426g
   Evidence: PMID 19266201
   Note: Reaction included due to orthology with S. cerevisiae gene, added by getModelFromHomology

14. 2-oxo-4-methyl-3-carboxypentanoate decarboxylation, EC 2.6.1.42
   (2S)-2-isopropyl-3-oxosuccinate + H+ => 4-methyl-2-oxopentanoate + CO2  (cytoplasm)
   Genes: YALI0F19910g
   Note: Reaction included due to orthology and bidirectional BLAST with S. cerevisiae gene, added by getModelFromHomology

15. leucine transaminase, EC 2.6.1.42
   2-oxoglutarate + L-leucine <=> 4-methyl-2-oxopentanoate + L-glutamate  (cytoplasm)
   Genes: YALI0F19910g
   Evidence: PMID 9748245
   Note: Reaction included due to orthology and bidirectional BLAST with S. cerevisiae gene, added by getModelFromHomology

16. isoleucine transaminase, EC 2.6.1.42
   2-oxoglutarate + L-isoleucine <=> (S)-3-methyl-2-oxopentanoate + L-glutamate  (cytoplasm)
   Genes: YALI0F19910g
   Evidence: PMID 8798704
   Note: Reaction included due to orthology and bidirectional BLAST with S. cerevisiae gene, added by getModelFromHomology

17. valine transaminase, EC 2.6.1.42
   2-oxoglutarate + L-valine <=> 3-methyl-2-oxobutanoate + L-glutamate  (cytoplasm)
   Genes: YALI0F19910g
   Evidence: PMID 9748245
   Note: Reaction included due to orthology and bidirectional BLAST with S. cerevisiae gene, added by getModelFromHomology

18. 2-oxo-4-methyl-3-carboxypentanoate decarboxylation, EC 2.6.1.42
   (2S)-2-isopropyl-3-oxosuccinate + H+ => 4-methyl-2-oxopentanoate + CO2  (mitochondrion)
   Genes: YALI0D01265g
   Note: Reaction included due to orthology and bidirectional BLAST with S. cerevisiae gene, added by getModelFromHomology

19. acetolactate synthase, EC 2.2.1.6
   H+ + 2 pyruvate => 2-acetyllactic acid + CO2  (mitochondrion)
   Genes: YALI0C00253g or (YALI0C09636g and YALI0C00253g)
   Evidence: PMID 8972574
   Note: Reaction included due to orthology and bidirectional BLAST with S. cerevisiae gene, added by getModelFromHomology, manual curated grRules

20. acetohydroxy acid isomeroreductase, EC 1.1.1.86
   2-acetyllactic acid + H+ + NADPH => (R)-2,3-dihydroxy-3-methylbutanoate + NADP(+)  (mitochondrion)
   Genes: YALI0D03135g
   Evidence: PMID 8972574
   Note: Reaction included due to orthology and bidirectional BLAST with S. cerevisiae gene, added by getModelFromHomology

21. dihydroxy-acid dehydratase (2,3-dihydroxy-3-methylbutanoate), EC 4.2.1.9
   (R)-2,3-dihydroxy-3-methylbutanoate => 3-methyl-2-oxobutanoate + H2O  (mitochondrion)
   Genes: YALI0C23408g
   Evidence: PMID 14576278
   Note: Reaction included due to orthology and bidirectional BLAST with S. cerevisiae gene, added by getModelFromHomology

22. dephospho-CoA kinase, EC 2.7.1.24
   3'-dephospho-CoA + ATP => ADP + CoA + H+  (mitochondrion)
   Genes: YALI0F09625g
   Note: Reaction included due to orthology and bidirectional BLAST with S. cerevisiae gene, added by getModelFromHomology

23. L-aminoadipate-semialdehyde dehydrogenase (NADPH), EC 1.2.1.31, 1.2.1.95, 2.7.8.7
   ATP + H+ + L-2-aminoadipate + NADPH => AMP + diphosphate + L-allysine + NADP(+)  (cytoplasm)
   Genes: YALI0E06457g and YALI0E09306g
   Evidence: PMID 3928261
   Note: Reaction included due to orthology with S. cerevisiae gene, added by getModelFromHomology

24. ATP:pantothenate 4'-phosphotransferase, EC 2.7.1.33
   ATP + pantetheine => ADP + H+ + pantetheine 4'-phosphate  (cytoplasm)
   Genes: YALI0D25476g
   Note: Reaction curated by previous model reconstruction (iNL895, iYL619_PCP, etc.)

25. ATP:pantothenate 4'-phosphotransferase, EC 2.7.1.33
   ATP + N-pantothenoylcysteine => ADP + H+ + N-[(R)-4-phosphonopantothenoyl]-L-cysteine  (cytoplasm)
   Genes: YALI0D25476g
   Note: Reaction curated by previous model reconstruction (iNL895, iYL619_PCP, etc.)